KBase model GCF_000283615.1: Transport, Inner Membrane
Organism: Tetragenococcus halophilus NBRC 12172
31 reactions and 75 genes.
The model file names no subsystems; reactions are grouped by the subsystem or pathway that their identifiers have in BiGG, VMH, KEGG or MetaCyc, so a group may be only a fragment of its pathway.

1. Cob(1)alamin transport via ABC system, EC 3.6.3.33
   H2O [cytosol] + ATP [cytosol] + Cbl [extracellular space] → ADP [cytosol] + Phosphate [cytosol] + H+ [cytosol] + Cbl [cytosol]
   Genes: TEH_RS05190 and TEH_RS05195

2. D-glucosamine transport via PEP:Pyr PTS
   Phosphoenolpyruvate [cytosol] + GLUM [extracellular space] ⇌ Pyruvate [cytosol] + D-Glucosamine phosphate [cytosol]
   Genes: TEH_RS09485

3. D-fructose transport via PEP:Pyr PTS
   Phosphoenolpyruvate [cytosol] + D-Fructose [extracellular space] ⇌ Pyruvate [cytosol] + D-fructose-1-phosphate [cytosol]
   Genes: TEH_RS02950 and TEH_RS05575 and TEH_RS09485 and TEH_RS05580 and TEH_RS02940 and TEH_RS07145

4. mannitol transport via PEP:Pyr PTS
   Phosphoenolpyruvate [cytosol] + D-Mannitol [extracellular space] ⇌ Pyruvate [cytosol] + D-mannitol-1-phosphate [cytosol]
   Genes: TEH_RS01605 and TEH_RS01595 and TEH_RS09485

5. maltose transport via PEP:Pyr PTS
   Phosphoenolpyruvate [cytosol] + Maltose [extracellular space] ⇌ Pyruvate [cytosol] + maltose-6-phosphate [cytosol]
   Genes: TEH_RS06010 and TEH_RS10255 and TEH_RS09485

6. sucrose transport via PEP:Pyr PTS
   Phosphoenolpyruvate [cytosol] + Sucrose [extracellular space] ⇌ Pyruvate [cytosol] + 6-Phosphosucrose [cytosol]
   Genes: TEH_RS11915 and TEH_RS09485

7. Galactitol transport via PEP:Pyr PTS
   Phosphoenolpyruvate [cytosol] + Dulcose [extracellular space] ⇌ Pyruvate [cytosol] + Galactitol 1-phosphate [cytosol]
   Genes: TEH_RS09485 and TEH_RS09180 and TEH_RS10205 and TEH_RS00490 and TEH_RS02060 and TEH_RS02070 and TEH_RS00495 and TEH_RS09175

8. N-Acetyl-D-glucosamine transport via PEP:Pyr PTS
   Phosphoenolpyruvate [cytosol] + N-Acetyl-D-glucosamine [extracellular space] ⇌ Pyruvate [cytosol] + N-Acetyl-D-glucosamine 6-phosphate [cytosol]
   Genes: TEH_RS00750 and TEH_RS09485

9. arbutin transport via PEP:Pyr PTS
   Phosphoenolpyruvate [cytosol] + Ursin [extracellular space] ⇌ Pyruvate [cytosol] + Arbutin-6P [cytosol]
   Genes: TEH_RS11735 and TEH_RS02460 and TEH_RS09485 and TEH_RS09910 and TEH_RS02300

10. D-sorbitol transport via PEP:Pyr PTS
   Phosphoenolpyruvate [cytosol] + Sorbitol [extracellular space] ⇌ Pyruvate [cytosol] + Sorbitol 6-phosphate [cytosol]
   Genes: TEH_RS09485

11. D-mannose transport via PEP:Pyr PTS
   Phosphoenolpyruvate [cytosol] + D-Mannose [extracellular space] ⇌ Pyruvate [cytosol] + D-mannose-6-phosphate [cytosol]
   Genes: (TEH_RS05885 and TEH_RS10170 and TEH_RS05715 and TEH_RS03545) or (TEH_RS09485 and TEH_RS03540 and TEH_RS05880 and TEH_RS03530 and TEH_RS10180 and TEH_RS10175 and TEH_RS05705 and TEH_RS03535)

12. D-glucose transport via PEP:Pyr PTS
   D-Glucose [extracellular space] + Phosphoenolpyruvate [cytosol] ⇌ Pyruvate [cytosol] + D-glucose-6-phosphate [cytosol]
   Genes: TEH_RS09485 or (TEH_RS10255 and TEH_RS06010)

13. trehalose transport via PEP:Pyr PTS
   Phosphoenolpyruvate [cytosol] + TRHL [extracellular space] ⇌ Pyruvate [cytosol] + Trehalose 6-phosphate [cytosol]
   Genes: TEH_RS09485

14. L-arabinose transport via proton symport
   H+ [extracellular space] + L-Arabinose [extracellular space] ⇌ H+ [cytosol] + L-Arabinose [cytosol]
   Genes: TEH_RS02115

15. arginine/ornithine antiporter
   L-Arginine [extracellular space] + Ornithine [cytosol] ⇌ L-Arginine [cytosol] + Ornithine [extracellular space]
   Genes: TEH_RS00630 and TEH_RS12285

16. nonpolar-amino-acid-transporting ATPase, EC 3.6.3.22
   H2O [cytosol] + ATP [cytosol] + L-Methionine [extracellular space] → ADP [cytosol] + Phosphate [cytosol] + L-Methionine [cytosol] + H+ [cytosol]
   Genes: TEH_RS00465 and TEH_RS05055 and TEH_RS09090 and TEH_RS10695 and TEH_RS10700

17. choline transport via ABC system
   H2O [cytosol] + ATP [cytosol] + Choline [extracellular space] → ADP [cytosol] + Phosphate [cytosol] + H+ [cytosol] + Choline [cytosol]
   Genes: TEH_RS01015 and TEH_RS01020 and TEH_RS01025 and TEH_RS08260 and TEH_RS01010

18. D-xylose transport in via proton symport
   H+ [extracellular space] + Xylose [extracellular space] ⇌ H+ [cytosol] + Xylose [cytosol]
   Genes: TEH_RS02115

19. D-methionine transport via ABC system, EC 7.4.2.j
   H2O [cytosol] + ATP [cytosol] + D-Methionine [extracellular space] → ADP [cytosol] + Phosphate [cytosol] + H+ [cytosol] + D-Methionine [cytosol]
   Genes: TEH_RS00465 and TEH_RS05055 and TEH_RS09090 and TEH_RS10695 and TEH_RS10700

20. L-arabinose transport via ABC system
   H2O [cytosol] + ATP [cytosol] + L-Arabinose [extracellular space] → ADP [cytosol] + Phosphate [cytosol] + H+ [cytosol] + L-Arabinose [cytosol]
   Genes: (TEH_RS09615 and TEH_RS05960 and TEH_RS09620 and TEH_RS05955) or TEH_RS10440 or TEH_RS02085 or TEH_RS02090 or TEH_RS02095

21. D-galactose transport in via proton symport
   H+ [extracellular space] + Galactose [extracellular space] ⇌ H+ [cytosol] + Galactose [cytosol]
   Genes: TEH_RS02115

22. Maltose-ABC transport, EC 3.6.3.18, 3.6.3.19, 3.A.1.1.-
   H2O [cytosol] + ATP [cytosol] + Maltose [extracellular space] → ADP [cytosol] + Phosphate [cytosol] + H+ [cytosol] + Maltose [cytosol]
   Genes: (TEH_RS09615 and TEH_RS05960 and TEH_RS05955 and TEH_RS09620) or TEH_RS10440

23. Glycine betaine transport via ABC system, EC 3.A.1.12.-
   H2O [cytosol] + ATP [cytosol] + BET [extracellular space] → ADP [cytosol] + Phosphate [cytosol] + H+ [cytosol] + BET [cytosol]
   Genes: (TEH_RS09065 and TEH_RS09055 and TEH_RS02200 and TEH_RS01790 and TEH_RS01785 and TEH_RS01540 and TEH_RS04575 and TEH_RS01780 and TEH_RS01535 and TEH_RS01775) or TEH_RS02820 or TEH_RS02815 or (TEH_RS01535 and TEH_RS09065 and TEH_RS01785)

24. formate transport in via proton symport
   Formate [extracellular space] + H+ [extracellular space] ⇌ Formate [cytosol] + H+ [cytosol]
   Genes: TEH_RS10835

25. nonpolar-amino-acid-transporting ATPase, EC 3.6.3.22
   H2O [cytosol] + ATP [cytosol] + L-Proline [extracellular space] → ADP [cytosol] + Phosphate [cytosol] + H+ [cytosol] + L-Proline [cytosol]
   Genes: TEH_RS02820 or TEH_RS02815

26. manganese transport in via proton symport, EC 2.A.55.-.-
   Mn2+ [extracellular space] + H+ [extracellular space] → Mn2+ [cytosol] + H+ [cytosol]
   Genes: TEH_RS05800

27. Carnitine-ABC transport
   H2O [cytosol] + ATP [cytosol] + Carnitine [extracellular space] → ADP [cytosol] + Phosphate [cytosol] + H+ [cytosol] + Carnitine [cytosol]
   Genes: TEH_RS01015 and TEH_RS01020 and TEH_RS01025 and TEH_RS08260 and TEH_RS01010

28. monosaccharide-transporting ATPase, EC 3.6.3.17
   H2O [cytosol] + ATP [cytosol] + D-Ribose [extracellular space] → ADP [cytosol] + Phosphate [cytosol] + H+ [cytosol] + D-Ribose [cytosol]
   Genes: TEH_RS02265 or TEH_RS02260

29. Crotono-betaine ABC transport
   H2O [cytosol] + ATP [cytosol] + crotonobetaine [extracellular space] → ADP [cytosol] + Phosphate [cytosol] + H+ [cytosol] + crotonobetaine [cytosol]
   Genes: TEH_RS09065 and TEH_RS09055 and TEH_RS02200 and TEH_RS01790 and TEH_RS01785 and TEH_RS01540 and TEH_RS04575 and TEH_RS01780 and TEH_RS01535 and TEH_RS01775

30. ATP phosphohydrolase (polar-amino-acid-importing), EC 3.6.3.21, 7.4.2.1
   H2O [cytosol] + ATP [cytosol] + L-Glutamine [extracellular space] → ADP [cytosol] + Phosphate [cytosol] + L-Glutamine [cytosol] + H+ [cytosol]
   Genes: TEH_RS06320 and TEH_RS06420

31. D-Glucose-ABC transport, EC 7.5.2.-
   H2O [cytosol] + ATP [cytosol] + D-Glucose [extracellular space] → ADP [cytosol] + Phosphate [cytosol] + D-Glucose [cytosol] + H+ [cytosol]
   Genes: (TEH_RS09615 and TEH_RS05960 and TEH_RS05955 and TEH_RS09620) or TEH_RS10440